Cysteine Metabolism in Lactobacillus kalixensis DSM 16043
Subsystem of Lactobacillus kalixensis DSM 16043 (Bhagyasri20/ScRNA_seq), a genome-scale metabolic model of Lactobacillus kalixensis DSM 16043. It holds 4 reactions and 4 genes.
The model file names no subsystems; reactions are grouped by the subsystem or pathway that their identifiers have in BiGG, VMH, KEGG or MetaCyc, so a group may be only a fragment of its pathway.

1. Alanyl Aminopeptidase (Cys-Gly) (AMPTASECG), EC 3.4.11.1, 3.4.11.2, 3.4.11.23
   L-cysteinylglycine + H2O -> L-cysteine + Glycine  (cytosol)
   Genes: FC46_RS02155 or FC46_RS06420

2. Cysteine Desulfhydrase (CYSDS), EC 4.4.1.1, 4.4.1.28, 4.4.1.8
   L-cysteine + H2O -> Hydrosulfide + Ammonium + Pyruvate  (cytosol)
   Genes: FC46_RS07320

3. Cysteine synthase (CYSS), EC 2.5.1.47, 2.5.1.65
   O-Acetylserine + Hydrosulfide -> Acetate + L-cysteine + H+  (cytosol)
   Genes: FC46_RS03415

4. 3', 5'-Bisphosphate Nucleotidase (BPNT), EC 3.1.3.7, 3.1.3.97
   H2O + Adenosine 3,5-bismonophosphate(4-) -> AMP + phosphate  (cytosol)

Genes: FC46_RS03415, FC46_RS02155, FC46_RS06420, FC46_RS07320